D-Glutamine and D-glutamate metabolism in Limosilactobacillus oris
Subsystem of Lactobacillus oris strain J-1 (Tjmoutinho/Lactobacillus), a genome-scale metabolic model of Limosilactobacillus oris. It holds 3 reactions and 5 genes.
The model file names no subsystems; reactions are grouped by the subsystem or pathway that their identifiers have in BiGG, VMH, KEGG or MetaCyc, so a group may be only a fragment of its pathway.

reaction | equation | compartment | EC | gene rule | PMID
rxn00193_c: glutamate racemase | L-Glutamate ⇌ D-Glutamate | cytosol | 5.1.1.3 | 1632_._6_._peg_._1374 or (1632_._6_._peg_._3027 or 1632_._6_._peg_._730) | -
rxn02008_c: UDP-N-acetylmuramoyl-L-alanine:D-glutamate ligase(ADP-forming) | ATP + D-Glutamate + UDP-N-acetylmuramoyl-L-alanine → ADP + Phosphate + H+ + UDP-N-acetylmuramoyl-L-alanyl-D-glutamate | cytosol | 6.3.2.9 | 1632_._6_._peg_._1270 or 1632_._6_._peg_._751 | -
rxn02286_c: UDP-N-acetylmuramate:L-alanine ligase (ADP-forming) | ATP + L-Alanine + UDP-MurNAc → ADP + Phosphate + H+ + UDP-N-acetylmuramoyl-L-alanine | cytosol | 6.3.2.8 | - | -

Genes: 1632_._6_._peg_._1270, 1632_._6_._peg_._751, 1632_._6_._peg_._1374, 1632_._6_._peg_._3027, 1632_._6_._peg_._730